AGORA2 Escherichia coli 2733950: Tetrahydrobiopterin metabolism
Organism: Escherichia coli 2733950
3 reactions and 2 genes.

reaction | equation | compartment | EC | gene rule | PMID
6, 7-Dihydropteridine Reductase | 6,7-dihydrobiopterin + H+ + NADH => NAD+ + 5,6,7,8-tetrahydrobiopterin | cytosol | 1.5.1.34 | EC2733950_RS04750 | -
GTP Cyclohydrolase I | GTP + H2O => 7,8-dihydroneopterin 3-triphosphate(4-) + Formate + H+ | cytosol | 3.5.4.16 | 1125635.3.2631_1.peg | -
NADPH:6, 7-Dihydropteridine Oxidoreductase Ec:1.5.1.34 | 6,7-dihydrobiopterin + H+ + NADPH => NADP+ + 5,6,7,8-tetrahydrobiopterin | cytosol | - | EC2733950_RS04750 | -

Genes: EC2733950_RS04750, 1125635.3.2631_1.peg